Tyrosine, Tryptophan, and Phenylalanine Metabolism in an organism or community that the file does not name
Subsystem of R_intestinalis (behzadk/ParaGEM), a genome-scale metabolic model of an organism or community that the file does not name. It holds 20 reactions and 23 genes.
The model file names no subsystems; reactions are grouped by the subsystem or pathway that their identifiers have in BiGG, VMH, KEGG or MetaCyc, so a group may be only a fragment of its pathway.

reaction | equation | compartment | EC | gene rule | PMID
DDPA: 3-deoxy-D-arabino-heptulosonate 7-phosphate synthetase | D-Erythrose 4-phosphate + H2O + Phosphoenolpyruvate → 2-Dehydro-3-deoxy-D-arabino-heptonate 7-phosphate + Phosphate | cytosol | 2.5.1.54 | EEV00557_1 | -
DHQS: 3-dehydroquinate synthase | 2-Dehydro-3-deoxy-D-arabino-heptonate 7-phosphate → 3-Dehydroquinate + Phosphate | cytosol | 4.2.3.4 | EEU99838_1 | -
DHQTi: 3-dehydroquinate dehydratase, irreversible | 3-Dehydroquinate → 3-Dehydroshikimate + H2O | cytosol | 4.2.1.10 | EEV01799_1 | -
SHK3Dr: Shikimate dehydrogenase | 3-Dehydroshikimate + H+ + Nicotinamide adenine dinucleotide phosphate - reduced ⇌ Nicotinamide adenine dinucleotide phosphate + Shikimate | cytosol | 1.1.1.282 | EEV01793_1 or EEV01797_1 | -
SHKK: Shikimate kinase | ATP + Shikimate → ADP + H+ + Shikimate 5-phosphate | cytosol | 2.7.1.71 | EEU99573_1 or EEV01879_1 | -
PSCVT: 3-phosphoshikimate 1-carboxyvinyltransferase | Phosphoenolpyruvate + Shikimate 5-phosphate ⇌ 5-O-(1-Carboxyvinyl)-3-phosphoshikimate + Phosphate | cytosol | 2.5.1.19 | EEV01203_1 | -
CHORS: Chorismate synthase | 5-O-(1-Carboxyvinyl)-3-phosphoshikimate → Chorismate + Phosphate | cytosol | 4.2.3.5 | EEV01201_1 | -
ANS: Anthranilate synthase | Chorismate + L-Glutamine → Anthranilate + L-Glutamate + H+ + Pyruvate | cytosol | 4.1.3.27 | EEV02231_1 or (EEV02231_1 and EEV02232_1) | -
ANPRT: Anthranilate phosphoribosyltransferase | Anthranilate + 5-Phospho-alpha-D-ribose 1-diphosphate → Diphosphate + N-(5-Phospho-D-ribosyl)anthranilate | cytosol | 2.4.2.18 | EEV02017_1 or EEV02231_1 | -
PRAIi: Phosphoribosylanthranilate isomerase (irreversible) | N-(5-Phospho-D-ribosyl)anthranilate → 1-(2-Carboxyphenylamino)-1-deoxy-D-ribulose 5-phosphate | cytosol | 5.3.1.24 | EEV02020_1 | -
IGPS: Indole-3-glycerol-phosphate synthase | 1-(2-Carboxyphenylamino)-1-deoxy-D-ribulose 5-phosphate + H+ → C'-(3-Indolyl)-glycerol 3-phosphate + CO2 + H2O | cytosol | 4.1.1.48 | EEV02021_1 | -
TRPS1: Tryptophan synthase (indoleglycerol phosphate) | C'-(3-Indolyl)-glycerol 3-phosphate + L-Serine → Glyceraldehyde 3-phosphate + H2O + L-Tryptophan | cytosol | 4.2.1.20 | EEV02018_1 and EEV02019_1 | -
TRPS3: Tryptophan synthase (indoleglycerol phosphate) | C'-(3-Indolyl)-glycerol 3-phosphate → Glyceraldehyde 3-phosphate + Indole | cytosol | 4.2.1.20 | EEV02018_1 | -
TRPS2: Tryptophan synthase (indole) | Indole + L-Serine → H2O + L-Tryptophan | cytosol | 4.2.1.20 | EEV01367_1 or EEV02019_1 | -
PHETA1: Phenylalanine transaminase | 2-Oxoglutarate + L-Phenylalanine ⇌ L-Glutamate + Phenylpyruvate | cytosol | 2.6.1.9 | EEV01876_1 or EEV02451_1 or EEV02928_1 | -
TYRTA: Tyrosine transaminase | 2-Oxoglutarate + L-Tyrosine ⇌ 3-(4-Hydroxyphenyl)pyruvate + L-Glutamate | cytosol | 2.6.1.1, 2.6.1.5, 2.6.1.57 | EEV01876_1 or EEV02451_1 or EEV02928_1 | -
CHORM: Chorismate mutase | Chorismate → Prephenate | cytosol | 5.4.99.5 | EEU99261_1 or EEV02971_1 | -
PPND: Prephenate dehydrogenase | Nicotinamide adenine dinucleotide + Prephenate → 3-(4-Hydroxyphenyl)pyruvate + CO2 + Nicotinamide adenine dinucleotide - reduced | cytosol | 1.3.1.12 | EEU98822_1 | -
PPNDH: Prephenate dehydratase | H+ + Prephenate → CO2 + H2O + Phenylpyruvate | cytosol | 4.2.1.91 | EEU99261_1 | -
INDPYRD: Indole 3 pyruvate decarboxylase | H+ + Indolepyruvate ⇌ CO2 + Indole 3 acetaldehyde | cytosol | 4.1.1.74 | - | -

Genes: EEV02017_1, EEV02231_1, EEV02232_1, EEU99261_1, EEV02971_1, EEV01201_1, EEV00557_1, EEU99838_1, EEV01799_1, EEV02021_1, EEV01876_1, EEV02451_1, EEV02928_1, EEU98822_1, EEV02020_1, EEV01203_1, EEV01793_1, EEV01797_1, EEU99573_1, EEV01879_1, EEV02018_1, EEV02019_1, EEV01367_1